molybdenum cofactor biosynthesis in Phascolarctobacterium succinatutens
Subsystem of 626940.0 (lanl/friendlyNets), a genome-scale metabolic model of Phascolarctobacterium succinatutens. It holds 4 reactions and 4 genes.
The model file names no subsystems; reactions are grouped by the subsystem or pathway that their identifiers have in BiGG, VMH, KEGG or MetaCyc, so a group may be only a fragment of its pathway.

- A(H2) + S-Adenosyl-L-methionine + GTP <=> 5'-Deoxyadenosine + an oxidized electron carrier + (8S)-3',8-cyclo-7,8-dihydroguanosine 5'-triphosphate + L-Methionine + H+ in the cytosol. rxn45425_c0 (EC 4.1.99.22), encoded by UQT42936.1.
- H2O + (8S)-3',8-cyclo-7,8-dihydroguanosine 5'-triphosphate <=> 8-amino-2,12,12-trihydroxy-4,4a,5a,6,9,10,11,11a,12,12a-decahydro-[1,3,2]dioxaphosphinino[4',5':5,6]pyrano[3,2-g]pteridine 2-oxide + PPi in the cytosol. rxn45996_c0 (EC 4.6.1.17), encoded by UQT42937.1.
- Molybdopterin + ATP <=> PPi + 5'-O-{[({[(5aR,8R,9aR)-2-amino-4-oxo-6-sulfanyl-7-sulfido-3,5,5a,8,9a,10-hexahydro-4H-pyrano[3,2-g]pteridin-8-yl]methoxy}phosphinato)oxy]phosphinato}adenosine in the cytosol. ATP:molybdopterin adenylyltransferase (EC 2.7.7.75), encoded by UQT42938.1.
- Molybdate + 5'-O-{[({[(5aR,8R,9aR)-2-amino-4-oxo-6-sulfanyl-7-sulfido-3,5,5a,8,9a,10-hexahydro-4H-pyrano[3,2-g]pteridin-8-yl]methoxy}phosphinato)oxy]phosphinato}adenosine + H+ => Mo-molybdopterin + H2O + AMP in the cytosol. adenylyl-molybdopterin:molybdate molybdate transferase (AMP-forming) (EC 2.10.1.1), encoded by UQT42941.1.